ABC transporters - Actinomyces sp. oral taxon 414
KEGG pathway acq02010
Organism: Actinomyces sp. oral taxon 414 (Prokaryotes > Bacteria > Actinomycetota > Actinomyces)
Genes are placed on KEGG's reference pathway by orthology. The organism may not use every step.
Class: Environmental Information Processing > Membrane transport

The ATP-binding cassette (ABC) transporters form one of the largest known protein families, and are widespread in bacteria, archaea, and eukaryotes. They couple ATP hydrolysis to active transport of a wide variety of substrates such as ions, sugars, lipids, sterols, peptides, proteins, and drugs. The structure of a prokaryotic ABC transporter usually consists of three components; typically two integral membrane proteins each having six transmembrane segments, two peripheral proteins that bind and hydrolyze ATP, and a periplasmic (or lipoprotein) substrate-binding protein. Many of the genes for the three components form operons as in fact observed in many bacterial and archaeal genomes. On the other hand, in a typical eukaryotic ABC transporter, the membrane spanning protein and the ATP-binding protein are fused, forming a multi-domain protein with the membrane-spanning domain (MSD) and the nucleotide-binding domain (NBD).

## Interactions and regulation (reference wiring, genes placed by orthology)
* Key: -> activation, -| inhibition, => induced expression, =| repressed expression, --- binding, -+- dissociation, ..> indirect effect, -/- lost interaction, ... state change.
* Lipopolysaccharide is linked to the complex of AM609_10025 [wzt] + AM609_10030 [wzm] (relation type not given)
* Alkanesulfonate is linked to the complex of AM609_07070 [ssuB] + AM609_07065 [ssuC] + AM609_07060 [ssuA] (relation type not given)
* Thiamine is linked to the complex of AM609_00695 [thiQ] + AM609_00690 [thiP] + AM609_00685 [thiB] (relation type not given)
* Molybdate is linked to the complex of AM609_09780 [modC] + AM609_09775 [modA] (relation type not given)
* L-Glutamate is linked to the complex of AM609_04150 [gluA] + AM609_04165 [gluD] + AM609_04160 [gluC] (relation type not given)
* Ciprofloxacin/Norfloxacin/Moxifloxacin is linked to the complex of AM609_08600 [fluoroquinolone transport system ATP-binding protein] + AM609_08595 [fluoroquinolone transport system permease protein] + AM609_08590 [fluoroquinolone transport system permease protein] (relation type not given)
* Maltose/Maltodextrin is linked to AM609_06220 [msmX]/AM609_12205 [msmX] (relation type not given)
* Betaine/Choline/L-Proline is linked to the complex of AM609_08820 [opuA] + AM609_08810 [opuBD]/AM609_08815 [opuBD] + AM609_08805 [opuC] (relation type not given)
* Galactose oligosaccharide/Cyclomaltodextrin/Maltodextrin is linked to the complex of AM609_06220 [msmX]/AM609_12205 [msmX] + AM609_07595 [ganQ] + AM609_07590 [ganP] + AM609_07585 [cycB] (relation type not given)
* Melibiose/Raffinose/Isomaltotriose is linked to the complex of AM609_06220 [msmX]/AM609_12205 [msmX] + AM609_07750 [msmG]/AM609_09305 [msmG] + AM609_07755 [msmF]/AM609_09310 [msmF] + AM609_07760 [msmE]/AM609_09315 [msmE] (relation type not given)
* Mannitol/D-Sorbitol is linked to AM609_06220 [msmX]/AM609_12205 [msmX] (relation type not given)
* D-Methionine is linked to the complex of AM609_14695 [metN] + AM609_14705 [metQ] (relation type not given)
* Sucrose/Maltose/alpha,alpha-Trehalose is linked to the complex of AM609_14965 [aglE] + AM609_06220 [msmX]/AM609_12205 [msmX] (relation type not given)
* Oligopeptide is linked to the complex of AM609_10765 [oppF] + AM609_10770 [oppC] + AM609_10775 [oppB] + AM609_10780 [oppA] (relation type not given)
* Glutathione is linked to the complex of AM609_10750 [gsiA] + AM609_10755 [gsiD] + AM609_10760 [gsiC] + AM609_10745 [gsiB] (relation type not given)
* Cellobiose is linked to AM609_06220 [msmX]/AM609_12205 [msmX] (relation type not given)
* alpha-1,5-L-Arabinobiose/alpha-1,5-L-Arabinotriose/alpha-1,5-L-Arabinotetraose is linked to AM609_06220 [msmX]/AM609_12205 [msmX] (relation type not given)
* Chitobiose is linked to AM609_06220 [msmX]/AM609_12205 [msmX] (relation type not given)
* D-Glucose/D-Mannose is linked to the complex of AM609_06220 [msmX]/AM609_12205 [msmX] + AM609_08625 [gtsA] (relation type not given)
* Adenosine/Inosine/Uridine is linked to the complex of AM609_02865 [bmpA] + AM609_02880 [nupC] + AM609_02870 [nupA] + AM609_02875 [nupB] (relation type not given)
* Zinc cation is linked to the complex of AM609_05390 [znuC] + AM609_05385 [znuB] + AM609_05395 [znuA] (relation type not given)
* AI-2/D-Ribose/D-Xylose is linked to the complex of AM609_02510 [rbsA] + AM609_02505 [rbsC] + AM609_02500 [rbsB] (relation type not given)
* Biotin is linked to AM609_10795 [bioY] (relation type not given)
* Biotin is linked to the complex of AM609_02440 [ecfT] group (AM609_02440 [ecfT], AM609_02715 [ecfT], AM609_08520 [ecfT], AM609_09470 [ecfT]) + AM609_10795 [bioY] (relation type not given)

## Genes
* AM609_07060: hypothetical protein [K15553]
* AM609_07065: ABC transporter permease [K15554]
* AM609_07070: ABC transporter ATP-binding protein [K15555; EC 7.6.2.14]
* AM609_09775: molybdenum ABC transporter substrate-binding protein [K02020]
* AM609_09780: ABC transporter ATP-binding protein [K02017; EC 7.3.2.5]
* AM609_00685: ABC transporter substrate-binding protein [K02064]
* AM609_00690: iron ABC transporter permease [K02063]
* AM609_00695: ABC transporter [K02062; EC 7.6.2.15]
* AM609_08805: glycine/betaine ABC transporter [K05845]
* AM609_08810: ABC transporter permease [K05846]
* AM609_08815: ABC transporter permease [K05846]
* AM609_08820: ABC transporter ATP-binding protein [K05847; EC 7.6.2.9]
* AM609_06220: ABC transporter [K10112; EC 7.5.2.-]
* AM609_12205: sugar ABC transporter ATP-binding protein [K10112; EC 7.5.2.-]
* AM609_07585: sugar ABC transporter substrate-binding protein [K15770]
* AM609_07590: sugar ABC transporter permease [K15771]
* AM609_07595: sugar ABC transporter permease [K15772]
* AM609_07760: sugar-binding protein [K10117]
* AM609_09315: sugar ABC transporter substrate-binding protein [K10117]
* AM609_07755: sugar ABC transporter permease [K10118]
* AM609_09310: sugar ABC transporter permease [K10118]
* AM609_07750: sugar ABC transporter permease [K10119]
* AM609_09305: ABC transporter permease [K10119]
* AM609_14965: hypothetical protein [K10232]
* AM609_02865: hypothetical protein [K07335]
* AM609_02875: ABC transporter permease [K23535]
* AM609_02880: ABC transporter permease [K23536]
* AM609_02870: heme ABC transporter ATP-binding protein [K23537]
* AM609_08625: sugar ABC transporter substrate-binding protein [K17315]
* AM609_02500: hypothetical protein [K10439]
* AM609_02505: ribose ABC transporter permease [K10440]
* AM609_02510: D-ribose transporter ATP-binding protein [K10441; EC 7.5.2.7]
* AM609_04160: amino acid ABC transporter permease [K10006]
* AM609_04165: ABC transporter permease [K10007]
* AM609_04150: glutamate ABC transporter ATP-binding protein [K10008; EC 7.4.2.1]
* AM609_14705: ABC transporter [K02073]
* AM609_14695: ABC transporter [K02071]
* AM609_10780: peptide ABC transporter substrate-binding protein [K15580]
* AM609_10775: ABC transporter permease [K15581]
* AM609_10770: peptide ABC transporter permease [K15582]
* AM609_10765: ABC transporter ATP-binding protein [K10823]
* AM609_10745: hypothetical protein [K13889]
* AM609_10760: peptide ABC transporter permease [K13890]
* AM609_10755: peptide ABC transporter permease [K13891]
* AM609_10750: peptide ABC transporter ATP-binding protein [K13892]
* AM609_05395: metal ABC transporter substrate-binding protein [K09815]
* AM609_05385: ABC transporter [K09816]
* AM609_05390: hypothetical protein [K09817; EC 7.2.2.20]
* AM609_10795: biotin synthase [K03523]
* AM609_02440: cobalt ABC transporter [K16785]
* AM609_02715: hypothetical protein [K16785]
* AM609_08520: cobalt transporter [K16785]
* AM609_09470: hypothetical protein [K16785]
* AM609_10030: ABC transporter [K09690]
* AM609_10025: ABC transporter ATP-binding protein [K09691; EC 7.5.2.14]
* AM609_05105: ABC transporter [K20460]
* AM609_13085: hypothetical protein [K20460]
* AM609_05100: lantibiotic ABC transporter permease [K20461]
* AM609_13090: hypothetical protein [K20461]
* AM609_05110: ABC transporter ATP-binding protein [K20459]
* AM609_13080: bacitracin ABC transporter ATP-binding protein [K20459]
* AM609_08260: hypothetical protein [K20491]
* AM609_08255: bacitracin ABC transporter ATP-binding protein [K20490]
* AM609_08590: hypothetical protein [K16905]
* AM609_08595: hypothetical protein [K16906]
* AM609_08600: ATP-binding protein [K16907; EC 7.6.2.-]
* AM609_03485: cell division protein FtsX [K09811]
* AM609_03480: ABC transporter [K09812]
* AM609_08505: ABC transporter ATP-binding protein [K14698; EC 7.-.-.-]
* AM609_09475: hypothetical protein [K14698; EC 7.-.-.-]
* AM609_08500: ABC transporter ATP-binding protein [K14699; EC 7.-.-.-]
* AM609_09480: hypothetical protein [K14699; EC 7.-.-.-]
* AM609_15080: ABC transporter [K14699; EC 7.-.-.-]
* AM609_05460: multidrug ABC transporter ATPase [K18887]
* AM609_09225: multidrug ABC transporter ATPase [K18887]
* AM609_00145: ABC transporter [K18888]
* AM609_05465: multidrug ABC transporter ATP-binding protein [K18888]
* AM609_09220: multidrug ABC transporter ATP-binding protein [K18888]
* AM609_01300: hypothetical protein [K16012]
* AM609_04755: ABC transporter [K16012]
* AM609_04760: cysteine ABC transporter permease [K16013]
* AM609_00015: hypothetical protein [K05685; EC 7.6.2.-]
* AM609_07110: ABC transporter ATP-binding protein [K18230]
